One subsystem of Model Exported from COBRA Toolbox (emilpaulitz/PCM), a genome-scale metabolic model of an organism or community that the file does not name: 5 reactions and 4 genes.

reaction | equation | compartment | EC | gene rule | PMID
3-dehydroquinate hydro-lyase | 3-Dehydroquinate <-> H2O, water + 3-Dehydroshikimate | chloroplast | 4.2.1.10 | ATIshikawa_3G15500 | -
shikimate:NADP+ 3-oxidoreductase | NADPH + H+, proton + 3-Dehydroshikimate -> NADP+ + Shikimate | chloroplast | 1.1.1.25, 1.1.1.282 | ATIshikawa_3G15500 | -
SA kinase | Adenosine 5-triphosphate + Shikimate -> Adenosine 5-diphosphate + H+, proton + Shikimate 3-phosphate | chloroplast | 2.7.1.71 | - | -
phosphoenolpyruvate:3-phosphoshikimate 5-O-(1-carboxyvinyl)-transferase | Phosphoenolpyruvate + Shikimate 3-phosphate <-> Orthophosphate + 5-Enolpyruvyl-shikimate-3-phosphate | chloroplast | 2.5.1.19 | ATIshikawa_1G44910 or ATIshikawa_2G44470 | -
5-O-(1-Carboxyvinyl)-3-phosphoshikimate phosphate-lyase (chorismate-forming) | 5-Enolpyruvyl-shikimate-3-phosphate -> Orthophosphate + Chorismate | chloroplast | 4.2.3.5 | ATIshikawa_1G44900 | -

Genes: ATIshikawa_1G44900, ATIshikawa_3G15500, ATIshikawa_1G44910, ATIshikawa_2G44470

Subsystem: MetaCyc:chorismate biosynthesis from 3-dehydroquinate